Pathway: Biosynthesis of cofactors - Pseudoalteromonas piscicida (part 1 of 2)
KEGG pathway ppis01240
Organism: Pseudoalteromonas piscicida (Prokaryotes > Bacteria > other Gammaproteobacteria > Pseudoalteromonas)
The steps and any description are KEGG's general ones. This genome's genes are matched to them by orthology.
Class: Pathway map

## Heme biosynthesis, plants and bacteria, glutamate => heme (module M00121, complete in this genome)
(1) L-Glutamate => L-Glutamyl-tRNA(Glu). tRNA(Glu) + L-Glutamate + ATP <=> L-Glutamyl-tRNA(Glu) + Diphosphate + AMP (R05578, EC 6.1.1.17). Catalysed by glutamyl-tRNA synthetase: B1L02_13715.
(2) L-Glutamyl-tRNA(Glu) => (S)-4-Amino-5-oxopentanoate. L-Glutamyl-tRNA(Glu) + NADPH + H+ <=> (S)-4-Amino-5-oxopentanoate + tRNA(Glu) + NADP+ (R04109, EC 1.2.1.70). Catalysed by glutamyl-tRNA reductase: B1L02_13290.
(3) (S)-4-Amino-5-oxopentanoate => 5-Aminolevulinate. 5-Aminolevulinate <=> (S)-4-Amino-5-oxopentanoate (R02272, EC 5.4.3.8). Catalysed by glutamate-1-semialdehyde 2,1-aminomutase: hemL (B1L02_03285).
(4) 5-Aminolevulinate => Porphobilinogen. 2 5-Aminolevulinate <=> Porphobilinogen + 2 H2O (R00036, EC 4.2.1.24). Catalysed by porphobilinogen synthase: B1L02_17655.
(5) Porphobilinogen => Hydroxymethylbilane. 4 Porphobilinogen + H2O <=> Hydroxymethylbilane + 4 Ammonia (R00084, EC 2.5.1.61). Catalysed by hydroxymethylbilane synthase: B1L02_00435.
(6) Hydroxymethylbilane => Uroporphyrinogen III. Hydroxymethylbilane <=> Uroporphyrinogen III + H2O (R03165, EC 4.2.1.75). Catalysed by uroporphyrinogen III methyltransferase / synthase: B1L02_00440.
(7) Uroporphyrinogen III => Coproporphyrinogen III. Uroporphyrinogen III <=> Coproporphyrinogen III + 4 CO2 (R03197, EC 4.1.1.37). Catalysed by uroporphyrinogen decarboxylase: B1L02_01020.
(8) Coproporphyrinogen III => Protoporphyrinogen IX. Coproporphyrinogen III + Oxygen <=> Protoporphyrinogen IX + 2 CO2 + 2 H2O (R03220, EC 1.3.3.3). Catalysed by coproporphyrinogen III oxidase: B1L02_00130. Alternatively: Coproporphyrinogen III + 2 S-Adenosyl-L-methionine <=> Protoporphyrinogen IX + 2 CO2 + 2 L-Methionine + 2 5'-Deoxyadenosine (R06895, EC 1.3.98.3). Catalysed by oxygen-independent coproporphyrinogen III oxidase: hemN (B1L02_15710).
(9) Protoporphyrinogen IX => Protoporphyrin. Protoporphyrinogen IX + 3 Acceptor <=> Protoporphyrin + 3 Reduced acceptor (R12605, EC 1.3.99.-). Catalysed by protoporphyrinogen IX oxidase: B1L02_03295.
(10) Protoporphyrin => Heme. Protoporphyrin + Fe2+ <=> Heme + 2 H+ (R00310, EC 4.98.1.1). Catalysed by protoporphyrin/coproporphyrin ferrochelatase: B1L02_20235.

## Riboflavin biosynthesis, plants and bacteria, GTP => riboflavin/FMN/FAD (module M00125, complete in this genome)
(1) GTP => 2,5-Diamino-6-(5-phospho-D-ribosylamino)pyrimidin-4(3H)-one. GTP + 4 H2O <=> Formate + 2,5-Diamino-6-(5-phospho-D-ribosylamino)pyrimidin-4(3H)-one + 2 Orthophosphate (R00425, EC 3.5.4.25). Catalysed by GTP cyclohydrolase II: B1L02_03990; 3,4-dihydroxy 2-butanone 4-phosphate synthase / GTP cyclohydrolase II: ribB (B1L02_03565).
(2) 2,5-Diamino-6-(5-phospho-D-ribosylamino)pyrimidin-4(3H)-one => 5-Amino-6-(5'-phosphoribosylamino)uracil. 2,5-Diamino-6-(5-phospho-D-ribosylamino)pyrimidin-4(3H)-one + H2O <=> 5-Amino-6-(5'-phosphoribosylamino)uracil + Ammonia (R03459, EC 3.5.4.26). Catalysed by diaminohydroxyphosphoribosylaminopyrimidine deaminase / 5-amino-6-(5-phosphoribosylamino)uracil reductase: ribD (B1L02_03555).
(3) 5-Amino-6-(5'-phosphoribosylamino)uracil => 5-Amino-6-(5'-phospho-D-ribitylamino)uracil. 5-Amino-6-(5'-phospho-D-ribitylamino)uracil + NADP+ <=> 5-Amino-6-(5'-phosphoribosylamino)uracil + NADPH + H+ (R03458, EC 1.1.1.193). Catalysed by diaminohydroxyphosphoribosylaminopyrimidine deaminase / 5-amino-6-(5-phosphoribosylamino)uracil reductase: ribD.
(4) 5-Amino-6-(5'-phospho-D-ribitylamino)uracil => 5-Amino-6-(1-D-ribitylamino)uracil. 5-Amino-6-(5'-phospho-D-ribitylamino)uracil + H2O <=> 5-Amino-6-(1-D-ribitylamino)uracil + Orthophosphate (R07280, EC 3.1.3.104). Catalysed by FMN hydrolase / 5-amino-6-(5-phospho-D-ribitylamino)uracil phosphatase: B1L02_00390.
(5) New starting compound: D-Ribulose 5-phosphate => L-3,4-Dihydroxybutan-2-one 4-phosphate. D-Ribulose 5-phosphate <=> L-3,4-Dihydroxybutan-2-one 4-phosphate + Formate (R07281, EC 4.1.99.12). Catalysed by 3,4-dihydroxy 2-butanone 4-phosphate synthase / GTP cyclohydrolase II: ribB.
(6) 5-Amino-6-(1-D-ribitylamino)uracil + L-3,4-Dihydroxybutan-2-one 4-phosphate => 6,7-Dimethyl-8-(D-ribityl)lumazine. 5-Amino-6-(1-D-ribitylamino)uracil + L-3,4-Dihydroxybutan-2-one 4-phosphate <=> 6,7-Dimethyl-8-(D-ribityl)lumazine + 2 H2O + Orthophosphate (R04457, EC 2.5.1.78). Catalysed by 6,7-dimethyl-8-ribityllumazine synthase: B1L02_03570.
(7) 6,7-Dimethyl-8-(D-ribityl)lumazine => Riboflavin. 2 6,7-Dimethyl-8-(D-ribityl)lumazine <=> Riboflavin + 5-Amino-6-(1-D-ribitylamino)uracil (R00066, EC 2.5.1.9). Catalysed by riboflavin synthase: B1L02_03560, B1L02_07410.
(8) Riboflavin => FMN. ATP + Riboflavin <=> ADP + FMN (R00549, EC 2.7.1.26). Catalysed by riboflavin kinase / FMN adenylyltransferase: ribF (B1L02_04790).
(9) FMN => FAD. ATP + FMN <=> Diphosphate + FAD (R00161, EC 2.7.7.2). Catalysed by riboflavin kinase / FMN adenylyltransferase: ribF.

## Ubiquinone biosynthesis, prokaryotes, chorismate (+ polyprenyl-PP) => ubiquinol (module M00117, complete in this genome)
(1) Chorismate <=> 4-Hydroxybenzoate. 4-Hydroxybenzoate + Pyruvate <=> Chorismate (R01302, EC 4.1.3.40). Catalysed by chorismate lyase: B1L02_02490.
(2) 4-Hydroxybenzoate + all-trans-Polyprenyl diphosphate => 4-Hydroxy-3-polyprenylbenzoate. all-trans-Polyprenyl diphosphate + 4-Hydroxybenzoate <=> 4-Hydroxy-3-polyprenylbenzoate + Diphosphate (R05000, EC 2.5.1.39). Catalysed by 4-hydroxybenzoate polyprenyltransferase: B1L02_02495.
(3) 4-Hydroxy-3-polyprenylbenzoate => 2-Polyprenylphenol. 2-Polyprenylphenol + CO2 <=> 4-Hydroxy-3-polyprenylbenzoate (R04985, EC 4.1.1.98). Catalysed by 4-hydroxy-3-polyprenylbenzoate decarboxylase: B1L02_00465; flavin prenyltransferase: B1L02_14340.
(4) 2-Polyprenylphenol => 2-Polyprenyl-6-hydroxyphenol. 2-Polyprenylphenol + NADPH + H+ + Oxygen <=> 2-Polyprenyl-6-hydroxyphenol + NADP+ + H2O (R08768, EC 1.14.13.240). Catalysed by 2-polyprenylphenol 6-hydroxylase: B1L02_13125.
(5) 2-Polyprenyl-6-hydroxyphenol => 2-Polyprenyl-6-methoxyphenol. 2-Polyprenyl-6-hydroxyphenol + S-Adenosyl-L-methionine <=> 2-Polyprenyl-6-methoxyphenol + S-Adenosyl-L-homocysteine (R08769, EC 2.1.1.222). Catalysed by 2-polyprenyl-6-hydroxyphenyl methylase / 3-demethylubiquinone-9 3-methyltransferase: B1L02_07965.
(6) 2-Polyprenyl-6-methoxyphenol => 2-Methoxy-6-all-trans-polyprenyl-1,4-benzoquinol. 2-Polyprenyl-6-methoxyphenol + Oxygen <=> 2-Methoxy-6-all-trans-polyprenyl-1,4-benzoquinol + H2O (R12658, EC 1.14.13.-). Catalysed by 2-octaprenyl-6-methoxyphenol hydroxylase: B1L02_13130.
(7) 2-Methoxy-6-all-trans-polyprenyl-1,4-benzoquinol => 5-Methoxy-2-methyl-3-(all-trans-polyprenyl)benzene-1,4-diol. S-Adenosyl-L-methionine + 2-Methoxy-6-all-trans-polyprenyl-1,4-benzoquinol <=> S-Adenosyl-L-homocysteine + 5-Methoxy-2-methyl-3-(all-trans-polyprenyl)benzene-1,4-diol (R09737, EC 2.1.1.201). Catalysed by demethylmenaquinone methyltransferase / 2-methoxy-6-polyprenyl-1,4-benzoquinol methylase: B1L02_17610.
(8) 5-Methoxy-2-methyl-3-(all-trans-polyprenyl)benzene-1,4-diol => 3-Demethylubiquinol. 5-Methoxy-2-methyl-3-(all-trans-polyprenyl)benzene-1,4-diol + Reduced acceptor + Oxygen <=> 3-Demethylubiquinol + Acceptor + H2O (R12067, EC 1.14.99.60). Catalysed by 3-demethoxyubiquinol 3-hydroxylase: B1L02_13385.
(9) 3-Demethylubiquinol => Ubiquinol. S-Adenosyl-L-methionine + 3-Demethylubiquinol <=> S-Adenosyl-L-homocysteine + Ubiquinol (R12657, EC 2.1.1.64). Catalysed by 2-polyprenyl-6-hydroxyphenyl methylase / 3-demethylubiquinone-9 3-methyltransferase: B1L02_07965.

## Tetrahydrofolate biosynthesis, GTP => THF (module M00126, complete in this genome)
(1) GTP => Formamidopyrimidine nucleoside triphosphate. GTP + H2O <=> Formamidopyrimidine nucleoside triphosphate (R00428, EC 3.5.4.16). Catalysed by GTP cyclohydrolase IA: folE (B1L02_00310); GTP cyclohydrolase IB: B1L02_02300.
(2) Formamidopyrimidine nucleoside triphosphate => 2,5-Diaminopyrimidine nucleoside triphosphate. Formamidopyrimidine nucleoside triphosphate + H2O <=> 2,5-Diaminopyrimidine nucleoside triphosphate + Formate (R05046, EC 3.5.4.16). Catalysed by GTP cyclohydrolase IA: folE; GTP cyclohydrolase IB: B1L02_02300.
(3) 2,5-Diaminopyrimidine nucleoside triphosphate <=> 2,5-Diamino-6-(5'-triphosphoryl-3',4'-trihydroxy-2'-oxopentyl)-amino-4-oxopyrimidine (R05048, EC 3.5.4.16). Catalysed by GTP cyclohydrolase IA: folE; GTP cyclohydrolase IB: B1L02_02300.
(4) 2,5-Diamino-6-(5'-triphosphoryl-3',4'-trihydroxy-2'-oxopentyl)-amino-4-oxopyrimidine => 7,8-Dihydroneopterin 3'-triphosphate. 7,8-Dihydroneopterin 3'-triphosphate + H2O <=> 2,5-Diamino-6-(5'-triphosphoryl-3',4'-trihydroxy-2'-oxopentyl)-amino-4-oxopyrimidine (R04639, EC 3.5.4.16). Catalysed by GTP cyclohydrolase IA: folE; GTP cyclohydrolase IB: B1L02_02300.
(5) 7,8-Dihydroneopterin 3'-triphosphate => Dihydroneopterin phosphate. 7,8-Dihydroneopterin 3'-triphosphate + H2O <=> Dihydroneopterin phosphate + Diphosphate (R04638, EC 3.6.1.67). Catalysed by dihydroneopterin triphosphate diphosphatase: B1L02_23580.
(6) Dihydroneopterin phosphate => 7,8-Dihydroneopterin. Reaction R04621. No gene is listed for this step.
  Alternative to steps 5-6: 7,8-Dihydroneopterin 3'-triphosphate => 7,8-Dihydroneopterin. 7,8-Dihydroneopterin 3'-triphosphate + 3 H2O <=> 7,8-Dihydroneopterin + 3 Orthophosphate (R04620, EC 3.1.3.1). Catalysed by alkaline phosphatase: B1L02_14905, B1L02_20435; alkaline phosphatase D: B1L02_07115, B1L02_20295, B1L02_22610.
(7) 7,8-Dihydroneopterin => 6-(Hydroxymethyl)-7,8-dihydropterin. 7,8-Dihydroneopterin <=> Glycolaldehyde + 6-(Hydroxymethyl)-7,8-dihydropterin (R03504, EC 4.1.2.25). Catalysed by 7,8-dihydroneopterin aldolase/epimerase/oxygenase: folB (B1L02_02535).
(8) 6-(Hydroxymethyl)-7,8-dihydropterin => 6-Hydroxymethyl-7,8-dihydropterin diphosphate. ATP + 6-(Hydroxymethyl)-7,8-dihydropterin <=> AMP + 6-Hydroxymethyl-7,8-dihydropterin diphosphate (R03503, EC 2.7.6.3). Catalysed by 2-amino-4-hydroxy-6-hydroxymethyldihydropteridine diphosphokinase: folK (B1L02_02100), folK (B1L02_02540).
(9) From the product of step 7: 6-(Hydroxymethyl)-7,8-dihydropterin => Dihydropteroate. 6-(Hydroxymethyl)-7,8-dihydropterin + 4-Aminobenzoate <=> Dihydropteroate + H2O (R03066, EC 2.5.1.15). Catalysed by dihydropteroate synthase: folP (B1L02_06350).
(10) From the product of step 8: 6-Hydroxymethyl-7,8-dihydropterin diphosphate => Dihydropteroate. 6-Hydroxymethyl-7,8-dihydropterin diphosphate + 4-Aminobenzoate <=> Diphosphate + Dihydropteroate (R03067, EC 2.5.1.15). Catalysed by dihydropteroate synthase: folP.
(11) Dihydropteroate => Dihydrofolate. ATP + Dihydropteroate + L-Glutamate <=> ADP + Orthophosphate + Dihydrofolate (R02237, EC 6.3.2.12, 6.3.2.17). Catalysed by dihydrofolate synthase / folylpolyglutamate synthase: B1L02_11340.
(12) Dihydrofolate <=> Tetrahydrofolate. Tetrahydrofolate + NAD+ <=> Dihydrofolate + NADH + H+ (R00936, EC 1.5.1.3). Catalysed by dihydrofolate reductase: B1L02_02365. Alternatively: Tetrahydrofolate + NADP+ <=> Dihydrofolate + NADPH + H+ (R00939, EC 1.5.1.3). Catalysed by dihydrofolate reductase: B1L02_02365.

## Siroheme biosynthesis, glutamyl-tRNA => siroheme (module M00846, complete in this genome)
(1) L-Glutamyl-tRNA(Glu) => (S)-4-Amino-5-oxopentanoate. Reaction R04109 (B1L02_13290), as in step 2 of module M00121.
(2) (S)-4-Amino-5-oxopentanoate => 5-Aminolevulinate. Reaction R02272 (hemL), as in step 3 of module M00121.
(3) 5-Aminolevulinate => Porphobilinogen. Reaction R00036 (B1L02_17655), as in step 4 of module M00121.
(4) Porphobilinogen => Hydroxymethylbilane. Reaction R00084 (B1L02_00435), as in step 5 of module M00121.
(5) Hydroxymethylbilane => Uroporphyrinogen III. Reaction R03165 (B1L02_00440), as in step 6 of module M00121.
(6) Uroporphyrinogen III => Precorrin 2. 2 S-Adenosyl-L-methionine + Uroporphyrinogen III <=> 2 S-Adenosyl-L-homocysteine + Precorrin 2 (R03194, EC 2.1.1.107). Catalysed by uroporphyrin-III C-methyltransferase / precorrin-2 dehydrogenase / sirohydrochlorin ferrochelatase: cobA (B1L02_01550); uroporphyrinogen III methyltransferase / synthase: B1L02_00440.
(7) Precorrin 2 => Sirohydrochlorin. Precorrin 2 + NAD+ <=> Sirohydrochlorin + NADH + H+ (R03947, EC 1.3.1.76). Catalysed by uroporphyrin-III C-methyltransferase / precorrin-2 dehydrogenase / sirohydrochlorin ferrochelatase: cobA.
(8) Sirohydrochlorin => Siroheme. Siroheme + 2 H+ <=> Fe2+ + Sirohydrochlorin (R02864, EC 4.99.1.4). Catalysed by uroporphyrin-III C-methyltransferase / precorrin-2 dehydrogenase / sirohydrochlorin ferrochelatase: cobA.

## Pyrimidine ribonucleotide biosynthesis, UMP => UDP/UTP,CDP/CTP (module M00052, complete in this genome)
(1) UMP <=> UDP. ATP + UMP <=> ADP + UDP (R00158, EC 2.7.4.22). Catalysed by uridylate kinase: B1L02_05500.
(2) UDP <=> UTP. ATP + UDP <=> ADP + UTP (R00156, EC 2.7.4.6). Catalysed by nucleoside-diphosphate kinase: B1L02_14175.
(3) UTP => CTP. ATP + UTP + Ammonia <=> ADP + Orthophosphate + CTP (R00571, EC 6.3.4.2). Catalysed by CTP synthase: pyrG (B1L02_11295). Alternatively: ATP + UTP + L-Glutamine + H2O <=> ADP + Orthophosphate + CTP + L-Glutamate (R00573, EC 6.3.4.2). Catalysed by CTP synthase: pyrG.
(4) CTP <=> CDP. ATP + CDP <=> ADP + CTP (R00570, EC 2.7.4.6). Catalysed by nucleoside-diphosphate kinase: B1L02_14175.

## Coenzyme A biosynthesis, pantothenate => CoA (module M00120, complete in this genome)
(1) Pantothenate => D-4'-Phosphopantothenate. ATP + Pantothenate <=> ADP + D-4'-Phosphopantothenate (R03018, EC 2.7.1.33). Catalysed by type III pantothenate kinase: B1L02_01040.
(2) D-4'-Phosphopantothenate => (R)-4'-Phosphopantothenoyl-L-cysteine. CTP + D-4'-Phosphopantothenate + L-Cysteine <=> CMP + Diphosphate + (R)-4'-Phosphopantothenoyl-L-cysteine (R04231, EC 6.3.2.5). Catalysed by phosphopantothenoylcysteine decarboxylase / phosphopantothenate---cysteine ligase: B1L02_16660.
(3) (R)-4'-Phosphopantothenoyl-L-cysteine => Pantetheine 4'-phosphate. (R)-4'-Phosphopantothenoyl-L-cysteine <=> Pantetheine 4'-phosphate + CO2 (R03269, EC 4.1.1.36). Catalysed by phosphopantothenoylcysteine decarboxylase / phosphopantothenate---cysteine ligase: B1L02_16660.
(4) Pantetheine 4'-phosphate => Dephospho-CoA. ATP + Pantetheine 4'-phosphate <=> Diphosphate + Dephospho-CoA (R03035, EC 2.7.7.3). Catalysed by pantetheine-phosphate adenylyltransferase: B1L02_16390.
(5) Dephospho-CoA => CoA. ATP + Dephospho-CoA <=> ADP + CoA (R00130, EC 2.7.1.24). Catalysed by dephospho-CoA kinase: B1L02_13195.

## Biotin biosynthesis, pimeloyl-ACP/CoA => biotin (module M00123, complete in this genome)
(1) Pimeloyl-[acyl-carrier protein] => 8-Amino-7-oxononanoate. Pimeloyl-[acyl-carrier protein] + L-Alanine <=> 8-Amino-7-oxononanoate + Acyl-carrier protein + CO2 (R10124, EC 2.3.1.47). Catalysed by 8-amino-7-oxononanoate synthase: B1L02_08510, B1L02_14950.
(2) New starting compound: Pimeloyl-CoA => 8-Amino-7-oxononanoate. Pimeloyl-CoA + L-Alanine <=> 8-Amino-7-oxononanoate + CoA + CO2 (R03210, EC 2.3.1.47). Catalysed by 8-amino-7-oxononanoate synthase: B1L02_08510, B1L02_14950.
(3) 8-Amino-7-oxononanoate => 7,8-Diaminononanoate. S-Adenosyl-L-methionine + 8-Amino-7-oxononanoate <=> S-Adenosyl-4-methylthio-2-oxobutanoate + 7,8-Diaminononanoate (R03231, EC 2.6.1.62). Catalysed by adenosylmethionine---8-amino-7-oxononanoate aminotransferase: B1L02_08520.
(4) 7,8-Diaminononanoate => Dethiobiotin. ATP + 7,8-Diaminononanoate + CO2 <=> ADP + Orthophosphate + Dethiobiotin (R03182, EC 6.3.3.3). Catalysed by dethiobiotin synthetase: bioD (B1L02_08500).
(5) Dethiobiotin => Biotin. Dethiobiotin + Sulfur donor + 2 S-Adenosyl-L-methionine + 2 e- + 2 H+ <=> Biotin + 2 L-Methionine + 2 5'-Deoxyadenosine (R01078, EC 2.8.1.6). Catalysed by biotin synthase: bioB (B1L02_08515).

## Adenine ribonucleotide biosynthesis, IMP => ADP,ATP (module M00049, complete in this genome)
(1) IMP => N6-(1,2-Dicarboxyethyl)-AMP. GTP + IMP + L-Aspartate <=> GDP + Orthophosphate + N6-(1,2-Dicarboxyethyl)-AMP (R01135, EC 6.3.4.4). Catalysed by adenylosuccinate synthase: B1L02_15965.
(2) N6-(1,2-Dicarboxyethyl)-AMP => AMP. N6-(1,2-Dicarboxyethyl)-AMP <=> Fumarate + AMP (R01083, EC 4.3.2.2). Catalysed by adenylosuccinate lyase: B1L02_09145.
(3) AMP => ADP. ATP + AMP <=> 2 ADP (R00127, EC 2.7.4.3). Catalysed by adenylate kinase: B1L02_09640.
(4) ADP => ATP. ATP + NDP <=> ADP + Nucleoside triphosphate (R00331, EC 2.7.4.6). Catalysed by nucleoside-diphosphate kinase: B1L02_14175.

## Lipoic acid biosynthesis, plants and bacteria, octanoyl-ACP => dihydrolipoyl-E2/H (module M00881, complete in this genome)
(1) Octanoyl-[acp] => [Lipoyl-carrier protein E2]-N6-octanoyl-L-lysine. Octanoyl-[acp] + Lipoyl-carrier protein E2 <=> [Lipoyl-carrier protein E2]-N6-octanoyl-L-lysine + Acyl-carrier protein (R12427, EC 2.3.1.181). Catalysed by lipoyl(octanoyl) transferase: B1L02_03640.
(2) [Lipoyl-carrier protein E2]-N6-octanoyl-L-lysine => Enzyme N6-(dihydrolipoyl)lysine. [Lipoyl-carrier protein E2]-N6-octanoyl-L-lysine + [Fe-S] cluster scaffold protein carrying a [4Fe-4S]2+ cluster + 2 S-Adenosyl-L-methionine + 2 Reduced [2Fe-2S] ferredoxin + 8 H+ <=> Enzyme N6-(dihydrolipoyl)lysine + [Fe-S] cluster scaffold protein + 2 Hydrogen sulfide + 4 Fe2+ + 2 L-Methionine + 2 5'-Deoxyadenosine + 2 Oxidized [2Fe-2S] ferredoxin (R12423, EC 2.8.1.8). Catalysed by lipoyl synthase: lipA (B1L02_03635).
(3) From the substrate of step 1: Octanoyl-[acp] => [Glycine cleavage system H]-N6-octanoyl-L-lysine. Octanoyl-[acp] + Glycine cleavage system H <=> [Glycine cleavage system H]-N6-octanoyl-L-lysine + Acyl-carrier protein (R12428, EC 2.3.1.181). Catalysed by lipoyl(octanoyl) transferase: B1L02_03640.
(4) [Glycine cleavage system H]-N6-octanoyl-L-lysine => Dihydrolipoylprotein. [Glycine cleavage system H]-N6-octanoyl-L-lysine + [Fe-S] cluster scaffold protein carrying a [4Fe-4S]2+ cluster + 2 S-Adenosyl-L-methionine + 2 Reduced [2Fe-2S] ferredoxin + 8 H+ <=> Dihydrolipoylprotein + [Fe-S] cluster scaffold protein + 2 Hydrogen sulfide + 4 Fe2+ + 2 L-Methionine + 2 5'-Deoxyadenosine + 2 Oxidized [2Fe-2S] ferredoxin (R12424, EC 2.8.1.8). Catalysed by lipoyl synthase: lipA.

## Glutathione biosynthesis, glutamate => glutathione (module M00118, complete in this genome)
(1) L-Glutamate => gamma-L-Glutamyl-L-cysteine. ATP + L-Glutamate + L-Cysteine <=> ADP + Orthophosphate + gamma-L-Glutamyl-L-cysteine (R00894, EC 6.3.2.2). Catalysed by glutamate---cysteine ligase: B1L02_04890.
(2) gamma-L-Glutamyl-L-cysteine => Glutathione. ATP + gamma-L-Glutamyl-L-cysteine + Glycine <=> ADP + Orthophosphate + Glutathione (R00497, EC 6.3.2.3). Catalysed by glutathione synthase: B1L02_03465, B1L02_13845.

## Cobalamin biosynthesis, cobyrinate a,c-diamide => cobalamin (module M00122, partly present)
(1) Cob(II)yrinate a,c diamide => Adenosyl cobyrinate a,c diamide. 2 ATP + 2 Cob(II)yrinate a,c diamide + [Reduced NADPH---hemoprotein reductase] <=> 2 Triphosphate + 2 Adenosyl cobyrinate a,c diamide + [Oxidized NADPH---hemoprotein reductase] (R12184, EC 2.5.1.17). Catalysed by cob(I)alamin adenosyltransferase: cobO (B1L02_03425).
(2) Adenosyl cobyrinate a,c diamide => Adenosyl cobyrinate hexaamide. Adenosyl cobyrinate a,c diamide + 4 L-Glutamine + 4 ATP + 4 H2O <=> Adenosyl cobyrinate hexaamide + 4 L-Glutamate + 4 Orthophosphate + 4 ADP (R05225, EC 6.3.5.10). Catalysed by adenosylcobyric acid synthase: B1L02_03420.
(3) Adenosyl cobyrinate hexaamide => Adenosyl cobinamide. Reaction R07302. No gene is listed for this step.
(4) Adenosyl cobinamide => Adenosyl cobinamide phosphate. Adenosyl cobinamide + ATP <=> Adenosyl cobinamide phosphate + ADP (R05221, EC 2.7.1.156). Catalysed by adenosylcobinamide kinase / adenosylcobinamide-phosphate guanylyltransferase: B1L02_03415. Alternatively: Adenosyl cobinamide + GTP <=> Adenosyl cobinamide phosphate + GDP (R06558, EC 2.7.1.156). Catalysed by adenosylcobinamide kinase / adenosylcobinamide-phosphate guanylyltransferase: B1L02_03415.
